Pathway: Glycerophospholipid metabolism - Exiguobacterium sp. MH3
KEGG pathway exm00564
Organism: Exiguobacterium sp. MH3 (Prokaryotes > Bacteria > Bacilli > Exiguobacterium)
Genes are placed on KEGG's reference pathway by orthology. The organism may not use every step.
Class: Metabolism > Lipid metabolism

## Phosphatidylethanolamine (PE) biosynthesis, PA => PS => PE (module M00093, complete in this genome)
(1) Phosphatidate => CDP-diacylglycerol. CTP + Phosphatidate <=> Diphosphate + CDP-diacylglycerol (R01799, EC 2.7.7.41). Catalysed by phosphatidate cytidylyltransferase: U719_10460.
(2) CDP-diacylglycerol => Phosphatidylserine. CDP-diacylglycerol + L-Serine <=> CMP + Phosphatidylserine (R01800, EC 2.7.8.8). Catalysed by CDP-diacylglycerol---serine O-phosphatidyltransferase: U719_03930.
(3) Phosphatidylserine => Phosphatidylethanolamine. Phosphatidylserine <=> Phosphatidylethanolamine + CO2 (R02055, EC 4.1.1.65). Catalysed by phosphatidylserine decarboxylase: U719_04015, U719_07305.

## Further reactions
  1,2-Diacyl-sn-glycerol => Phosphatidate. ATP + 1,2-Diacyl-sn-glycerol <=> ADP + Phosphatidate (R02240, EC 2.7.1.107). Catalysed by diacylglycerol kinase (ATP): U719_13780.
  sn-Glycero-3-phosphocholine => sn-Glycerol 3-phosphate + Choline. sn-Glycero-3-phosphocholine + H2O <=> Choline + sn-Glycerol 3-phosphate (R01030, EC 3.1.4.46). Catalysed by glycerophosphoryl diester phosphodiesterase: U719_08365, U719_09715.
  sn-Glycerol 3-phosphate <=> Glycerone phosphate. sn-Glycerol 3-phosphate + NAD+ <=> Glycerone phosphate + NADH + H+ (R00842, EC 1.1.1.94). Catalysed by glycerol-3-phosphate dehydrogenase (NAD(P)+): gpsA (U719_10240).
  1-Acyl-sn-glycerol 3-phosphate => Phosphatidate. Phosphatidate + CoA <=> 1-Acyl-sn-glycerol 3-phosphate + Acyl-CoA (R02241, EC 2.3.1.51). Catalysed by 1-acyl-sn-glycerol-3-phosphate acyltransferase: U719_03205, U719_10255.
  sn-Glycerol 1-phosphate => Heptaprenylglyceryl phosphate. sn-Glycerol 1-phosphate + all-trans-Heptaprenyl diphosphate <=> Heptaprenylglyceryl phosphate + Diphosphate (R12699, EC 2.5.1.-). Catalysed by heptaprenylglyceryl phosphate synthase: U719_02430.
  Heptaprenylglycerol => Diacetylheptaprenylglycerol. Heptaprenylglycerol + 2 Acetyl-CoA <=> Diacetylheptaprenylglycerol + 2 CoA (R12701, EC 2.3.1.-). Catalysed by heptaprenylglycerol acetyltransferase: U719_13235.
  sn-Glycerol 3-phosphate <=> Glycerone phosphate. sn-Glycerol 3-phosphate + NADP+ <=> Glycerone phosphate + NADPH + H+ (R00844, EC 1.1.1.94). Catalysed by glycerol-3-phosphate dehydrogenase (NAD(P)+): gpsA.
  sn-Glycerol 3-phosphate <=> Glycerone phosphate. sn-Glycerol 3-phosphate + FAD <=> Glycerone phosphate + FADH2 (R00848, EC 1.1.5.3). Catalysed by glycerol-3-phosphate dehydrogenase: U719_03800, U719_01040.
  sn-Glycerol 3-phosphate => CDP-glycerol. CTP + sn-Glycerol 3-phosphate <=> Diphosphate + CDP-glycerol (R00856, EC 2.7.7.39). Catalysed by glycerol-3-phosphate cytidylyltransferase: U719_03100.
  sn-Glycerol 3-phosphate => 1-Acyl-sn-glycerol 3-phosphate. Acyl phosphate + sn-Glycerol 3-phosphate <=> 1-Acyl-sn-glycerol 3-phosphate + Orthophosphate (R12241, EC 2.3.1.275). Catalysed by acyl phosphate:glycerol-3-phosphate acyltransferase: U719_08650, U719_05875.
  sn-Glycero-3-phosphoethanolamine => Ethanolamine + sn-Glycerol 3-phosphate. sn-Glycero-3-phosphoethanolamine + H2O <=> Ethanolamine + sn-Glycerol 3-phosphate (R01470, EC 3.1.4.46). Catalysed by glycerophosphoryl diester phosphodiesterase: U719_08365, U719_09715.
  CDP-diacylglycerol => Phosphatidylglycerophosphate. CDP-diacylglycerol + sn-Glycerol 3-phosphate <=> CMP + Phosphatidylglycerophosphate (R01801, EC 2.7.8.5). Catalysed by CDP-diacylglycerol---glycerol-3-phosphate 3-phosphatidyltransferase: U719_05345.
  Phosphatidylglycerol => Cardiolipin. 2 Phosphatidylglycerol <=> Cardiolipin + Glycerol (R07390, EC 2.7.8.-). Catalysed by cardiolipin synthase A/B: U719_03730, U719_06410, U719_11470.

## Modules complete in this genome
  Phosphatidylethanolamine (PE) biosynthesis, PA => PS => PE (M00093)
